BiGG (Jingyi-Cai/OptME): Tryptophan metabolism
Organism: an organism or community that the file does not name
73 reactions.
The model file names no subsystems; reactions are grouped by the subsystem or pathway that their identifiers have in BiGG, VMH, KEGG or MetaCyc, so a group may be only a fragment of its pathway.

1. Aldehyde dehydrogenase  indole 3 acetaldehyde  NAD   mitochondrial, EC 1.2.1.3
   H2O + Indole 3 acetaldehyde + NAD+ => 2 H+ + Indole 3 acetate + NADH  (mitochondrion)

2. 5-Hydroxykynurenamine decarboxy-lyase, EC 4.1.1.28
   5-Hydroxykynurenine + H+ => 5-Hydroxykynurenamine + CO2  (cytosol)

3. 5-Hydroxykynurenamine:oxygen oxidoreductase(deaminating)(flavin-containing), EC 1.4.3.4
   5-Hydroxykynurenamine + O2 => 4,6-Dihydroxyquinoline + Hydrogen peroxide + Ammonium  (cytosol)

4. Glutaryl-CoA dehydrogenase (mitochondria), EC 1.3.8.6, 1.3.99.7
   FAD + Glutaryl-CoA mitochondria + H+ => Crotonoyl-CoA + CO2 + FADH2  (mitochondrion)

5. 3-Hydroxybutanoyl-CoA hydro-lyase, mitochondria, EC 4.2.1.150, 4.2.1.17, 4.2.1.55
   (S)-3-Hydroxybutanoyl-CoA <=> Crotonoyl-CoA + H2O  (mitochondrion)

6. L-Tryptophan decarboxy-lyase, EC 4.1.1.28
   H+ + L-Tryptophan => CO2 + Tryptamine cytosol  (cytosol)

7. Tryptamine:oxygen oxidoreductase(deaminating)(flavin-containing), EC 1.4.3.21, 1.4.3.22, 1.4.3.4
   H2O + O2 + Tryptamine cytosol => Hydrogen peroxide + Indole 3 acetaldehyde + Ammonium  (cytosol)

8. Aldehyde dehydrogenase (indole-3-acetaldehyde, NAD), EC 1.2.1.3
   H2O + Indole 3 acetaldehyde + NAD+ => 2 H+ + Indole 3 acetate + NADH  (cytosol)

9. RE2133, EC 2.1.1.278
   S-Adenosyl-L-methionine + Indole 3 acetate => Methyl indole-3-acetate + S-Adenosyl-L-homocysteine  (cytosol)

10. RE2128
   Formaldehyde + Tryptamine cytosol => 1,2,3,4-tetrahydro-beta-carboline + H2O  (cytosol)

11. L-Tryptophan,tetrahydrobiopterin:oxygen oxidoreductase (5-hydroxylating)
   O2 + Tetrahydrobiopterin + L-Tryptophan => 5-Hydroxy-L-tryptophan + Tetrahydrobiopterin-4a-carbinolamine  (cytosol)

12. 5-Hydroxy-L-tryptophan decarboxy-lyase, EC 4.1.1.28
   5-Hydroxy-L-tryptophan + H+ => CO2 + Serotonin  (cytosol)

13. 5-Hydroxytryptamine:oxygen oxidoreductase(deaminating)(flavin-containing), EC 1.4.3.21, 1.4.3.22, 1.4.3.4
   H2O + O2 + Serotonin => 5-Hydroxyindoleacetaldehyde + Hydrogen peroxide + Ammonium  (cytosol)

14. Alcohol Dehydrogenase
   5-hydroxytryptophol + NADP+ <=> 5-Hydroxyindoleacetaldehyde + H+ + NADPH  (cytosol)

15. RE1711, EC 1.1.1.1
   5-hydroxytryptophol + NAD+ <=> 5-Hydroxyindoleacetaldehyde + H+ + NADH  (cytosol)

16. 5-Hydroxyindoleacetaldehyde:oxygen oxidoreductase, EC 1.2.3.1
   5-Hydroxyindoleacetaldehyde + H2O + O2 => 5-Hydroxyindoleacetate + Hydrogen peroxide + H+  (cytosol)

17. S-Adenosyl-L-methionine:N-acetylserotonin O-methyltransferase, EC 2.1.1.4
   5-Hydroxyindoleacetate + S-Adenosyl-L-methionine => 5-Methoxyindoleacetate + S-Adenosyl-L-homocysteine + H+  (cytosol)

18. 5-Hydroxyindoleacetaldehyde:NAD+ oxidoreductase, EC 1.2.1.3
   5-Hydroxyindoleacetaldehyde + H2O + NAD+ => 5-Hydroxyindoleacetate + 2 H+ + NADH  (cytosol)

19. Acetyl-CoA:aralkylamine N-acetyltransferase, EC 2.3.1.87
   Acetyl-CoA + Serotonin => N-Acetylserotonin + CoA + H+  (cytosol)

20. S-Adenosyl-L-homocysteine:N-acetylserotonin O-methyltransferase, EC 2.1.1.4
   N-Acetylserotonin + S-Adenosyl-L-methionine => S-Adenosyl-L-homocysteine + H+ + Melatn c  (cytosol)

21. Melatonin:NADP oxidoreductase
   H+ + Melatn c + NADPH + O2 => 6hoxmelatn c + H2O + NADP+  (cytosol)

22. RE2426
   H2O + Melatn c <=> 6hoxmelatn c + 2 H+  (cytosol)

23. Melatonin:oxygen 2,3-dioxygenase (indole-decyclizing), EC 1.13.11.52
   Melatn c + O2 => Formyl-N-acetyl-5-methoxykynurenamine  (cytosol)

24. RE2440
   2 Formyl-N-acetyl-5-methoxykynurenamine + Hydrogen peroxide => 2 N-acetyl-5-methoxykynuramine + CO2 + Formate + H+  (cytosol)

25. N-Formylanthranilate amidohydrolase Tryptophan metabolism EC:3.5.1.9
   H2O + N-Formylanthranilate <=> Anthranilate + Formate + H+  (cytosol)

26. RE2439
   4 H+ + 3 Melatn c + 4 Superoxide anion <=> 3 Formyl-N-acetyl-5-methoxykynurenamine + 2 H2O  (cytosol)

27. S-Adenosyl-L-methionine:amine N-methyltransferase (srtn), EC 2.1.1.49
   S-Adenosyl-L-methionine + Serotonin => S-Adenosyl-L-homocysteine + H+ + N-Methylserotonin  (cytosol)

28. RE2129
   Formaldehyde + Serotonin <=> 6-hydroxy-1,2,3,4-tetrahydro-beta-carboline + H2O  (cytosol)

29. 5-Hydroxytryptamine:oxygen 2,3-dioxygenase (indole-decyclizing), EC 1.13.11.52
   O2 + Serotonin => Formyl-5-hydroxykynurenamine  (cytosol)

30. 5-Hydroxy-L-tryptophan:oxygen 2,3-dioxygenase (indole-decyclizing), EC 1.13.11.52
   5-Hydroxy-L-tryptophan + O2 => 5-Hydroxy-N-formylkynurenine  (cytosol)

31. 3-Hydroxy-L-kynurenine:2-oxoglutarate aminotransferase, EC 2.6.1.7
   2-Oxoglutarate + 3 Hydroxy L kynurenine => 4-(2-Amino-3-hydroxyphenyl)-2,4-dioxobutanoate + L-Glutamate  (mitochondrion)

32. Spontaneous reaction
   4-(2-Amino-3-hydroxyphenyl)-2,4-dioxobutanoate <=> Xanthurenic acid + H2O  (mitochondrion)

33. L-Kynurenine:2-oxoglutarate aminotransferase, mitochondrial, EC 2.6.1.7
   L Kynurenine + 2-Oxoglutarate => 4-(2-Aminophenyl)-2,4-dioxobutanoate + L-Glutamate  (mitochondrion)

34. 4-(2-Aminophenyl)-2,4-dioxobutanoate dehydratase (mitochondrial)
   4-(2-Aminophenyl)-2,4-dioxobutanoate => H2O + 4-Hydroxy-2-quinolinecarboxylic acid  (mitochondrion)

35. RE2442
   3-hydroxykynurenine-O-beta-D-glucoside + H+ + NADH => 4-(2-amino-3-hydroxyphenyl)-4-oxobutanoic acid O-glucoside + NAD+ + Ammonium  (cytosol)

36. RE2443
   3-hydroxykynurenine-O-beta-D-glucoside + Reduced glutathione <=> Glutathionyl-3-hydroxykynurenine glucoside + H2O  (cytosol)

37. RE2476
   D-Mannose + L-Tryptophan <=> 1-(1,2,3,4,5-pentahydroxypent-1-yl)-1,2,3,4-tetrahydro-beta-carboline-3-carboxylate + H2O  (cytosol)

38. L-Tryptophan oxidase, EC 1.4.3.2
   H2O + O2 + L-Tryptophan => Hydrogen peroxide + Indolepyruvate + Ammonium  (cytosol)

39. Tryptophan transaminase, EC 2.6.1.27
   2-Oxoglutarate + L-Tryptophan <=> L-Glutamate + Indolepyruvate  (cytosol)

40. Kynurenine-Oxoglutarate Transaminase
   L Kynurenine + 2-Oxoglutarate <=> L-Glutamate + H2O + 4-Hydroxy-2-quinolinecarboxylic acid  (cytosol)

41. Kynurenine-Oxoglutarate Transaminase
   2-Oxoglutarate + 3 Hydroxy L kynurenine <=> Xanthurenic acid + L-Glutamate + H2O  (cytosol)

42. Spontaneous reaction
   4-(2-Amino-3-hydroxyphenyl)-2,4-dioxobutanoate <=> Xanthurenic acid + H2O  (cytosol)

43. RE2594
   Xanthurenic acid <=> Oxoxanthurenate; 8-Hydroxy-4-oxo-3,4-dihydro-2-quinolinecarboxylate + H+  (cytosol)

44. RE2596
   3-hydroxykynurenine-O-beta-D-glucoside + 2-Oxoglutarate <=> Xanthurenate-8-O-beta-D-glucoside + L-Glutamate + H2O  (cytosol)

45. Glutaryl Coenzyme A: (Acceptor) 2, 3-Oxidoreductase (Decarboxylating)
   Glutaryl-CoA mitochondria + H+ + Ubiquinone-10 => Crotonoyl-CoA + CO2 + Ubiquinol-10  (mitochondrion)

46. Acetyl CoA C acetyltransferase  mitochondrial, EC 2.3.1.9
   2 Acetyl-CoA <=> Acetoacetyl-CoA + CoA  (mitochondrion)

47. 3-Hydroxybutanoyl-CoA:NAD+ oxidoreductase, mitochondria, EC 1.1.1.35
   Acetoacetyl-CoA + H+ + NADH <=> (S)-3-Hydroxybutanoyl-CoA + NAD+  (mitochondrion)

48. L Tryptophanoxygen 2 3 oxidoreductase  decyclizing, EC 1.13.11.11, 1.13.11.52
   O2 + L-Tryptophan => L Formylkynurenine  (cytosol)

49. N Formyl L kynurenine amidohydrolase, EC 3.5.1.9
   L Formylkynurenine + H2O => L Kynurenine + Formate + H+  (cytosol)

50. Kynureninase, EC 3.7.1.3
   L Kynurenine + H2O => L-Alanine + Anthranilate + H+  (cytosol)

51. Kynurenine 3 monooxygenase, EC 1.14.13.9
   L Kynurenine + H+ + NADPH + O2 => H2O + 3 Hydroxy L kynurenine + NADP+  (cytosol)

52. 3-Hydroxy-L-kynurenine:2-oxoglutarate aminotransferase, EC 2.6.1.7
   2-Oxoglutarate + 3 Hydroxy L kynurenine => 4-(2-Amino-3-hydroxyphenyl)-2,4-dioxobutanoate + L-Glutamate  (cytosol)

53. 3 Hydroxy L kynurenine hydrolase, EC 3.7.1.3
   H2O + 3 Hydroxy L kynurenine => 3 Hydroxyanthranilate + L-Alanine  (cytosol)

54. 3 hydroxyanthranilate 3 4 dioxygenase, EC 1.13.11.6
   3 Hydroxyanthranilate + O2 => 2 Amino 3 carboxymuconate semialdehyde + H+  (cytosol)

55. Quinolinate Synthase  Eukaryotic
   2 Amino 3 carboxymuconate semialdehyde => H2O + H+ + Quinolinate  (cytosol)

56. Picolinic acid decarboxylase, EC 4.1.1.45
   2 Amino 3 carboxymuconate semialdehyde + H+ => 2-Aminomuconate 6-semialdehyde + CO2  (cytosol)

57. Aminomuconate-semialdehyde dehydrogenase, EC 1.2.1.32
   2-Aminomuconate 6-semialdehyde + H2O + NAD+ => 2-Aminomuconate + 2 H+ + NADH  (cytosol)

58. 2-aminomuconate reductase, EC 1.5.1.-
   2-Aminomuconate + H2O + H+ + NADPH => 2 Oxoadipate + NADP+ + Ammonium  (cytosol)

59. 2-oxoadipate shuttle (cytosol/mitochondria)
   2 Oxoadipate [cytosol] + 2-Oxoglutarate [mitochondrion] <=> 2 Oxoadipate [mitochondrion] + 2-Oxoglutarate [cytosol]

60. L-Kynurenine:2-oxoglutarate aminotransferase, EC 2.6.1.7
   L Kynurenine + 2-Oxoglutarate => 4-(2-Aminophenyl)-2,4-dioxobutanoate + L-Glutamate  (cytosol)

61. 4-(2-Aminophenyl)-2,4-dioxobutanoate dehydratase
   4-(2-Aminophenyl)-2,4-dioxobutanoate => H2O + 4-Hydroxy-2-quinolinecarboxylic acid  (cytosol)

62. ODH2E
   2 Oxoadipate + CoA + NAD+ => CO2 + Glutaryl-CoA mitochondria + NADH  (cytosol)

63. RE0549
   2-Aminomuconate 6-semialdehyde <=> Picolinic acid; pyridine-2-carboxylic acid + H2O + H+  (cytosol)

64. CTLSE
   2 3 Hydroxyanthranilate + 2 O2 => Cinnavalinante + 2 Hydrogen peroxide  (cytosol)

65. 3-Hydroxykynurenamine decarboxy-lyase, EC 4.1.1.-
   3 Hydroxy L kynurenine + H+ => 3-Hydroxykynurenamine + CO2  (cytosol)

66. 3-Hydroxykynurenamine:oxygen oxidoreductase(deaminating)(flavin-containing), EC 1.4.3.4
   3-Hydroxykynurenamine + O2 => 4,8-Dihydroxyquinoline + Hydrogen peroxide + Ammonium  (cytosol)

67. L-Formylkynurenine hydrolase, EC 3.7.1.3
   L Formylkynurenine + H2O => L-Alanine + H+ + N-Formylanthranilate  (cytosol)

68. 5-Hydroxyindoleacetaldehyde:NAD+ oxidoreductase (mito), EC 1.2.1.3
   5-Hydroxyindoleacetaldehyde + H2O + NAD+ => 5-Hydroxyindoleacetate + 2 H+ + NADH  (mitochondrion)

69. (S)-3-Hydroxybutanoyl-CoA:NAD oxidoreductase, EC 1.1.1.35
   Acetoacetyl-CoA + H+ + NADH <=> (S)-3-Hydroxybutanoyl-CoA + NAD+  (peroxisome)

70. (S)-3-Hydroxybutanoyl-CoA hydro-lyase, EC 4.2.1.150, 4.2.1.17, 4.2.1.55
   (S)-3-Hydroxybutanoyl-CoA <=> Crotonoyl-CoA + H2O  (peroxisome)

71. RE2443
   3-hydroxykynurenine-O-beta-D-glucoside + Reduced glutathione <=> Glutathionyl-3-hydroxykynurenine glucoside + H2O  (mitochondrion)

72. RE2477
   Beta-carboline + S-Adenosyl-L-methionine => Harman + S-Adenosyl-L-homocysteine + H+  (cytosol)

73. Catechol O-Methyltransferase
   5-hydroxytryptophol + S-Adenosyl-L-methionine => 5-methoxytryptophol + S-Adenosyl-L-homocysteine + H+  (cytosol)